RA12 (SystemsBioinformatics/pub-data): Lysine degradation
Organism: Pseudomonas putida KT2440
11 reactions and 21 genes.

1. Acetyl-CoA:acetyl-CoA C-acetyltransferase (R00238), EC 2.3.1.9
   2 Acetyl-CoA <=> CoA + Acetoacetyl-CoA  (system)
   Genes: PP_0582 or PP_2051 or PP_2215 or PP_3355 or PP_3754 or PP_4636
   Note: Included by getKEGGModelFromOrganism (without HMMs)

2. (S)-3-Hydroxybutanoyl-CoA:NAD+ oxidoreductase (R01975), EC 1.1.1.35
   NAD+ + (S)-3-Hydroxybutanoyl-CoA <=> NADH + H+ + Acetoacetyl-CoA  (system)
   Genes: PP_2136
   Note: Included by getKEGGModelFromOrganism (without HMMs)

3. butanoyl-CoA:NAD+ trans-2-oxidoreductase (R01171), EC 1.3.1.44
   NAD+ + Butanoyl-CoA <=> NADH + H+ + Crotonoyl-CoA  (system)
   Genes: PP_4635
   Note: Included by getKEGGModelFromOrganism (without HMMs)

4. glutaryl-CoA:electron-transfer flavoprotein 2,3-oxidoreductase (decarboxylating) (R02488), EC 1.3.8.6
   Glutaryl-CoA + Electron-transferring flavoprotein <=> CO2 + Crotonoyl-CoA + Reduced electron-transferring flavoprotein  (system)
   Genes: PP_0158
   Note: Included by getKEGGModelFromOrganism (without HMMs)

5. (S)-3-hydroxybutanoyl-CoA hydro-lyase (R03026), EC 4.2.1.17
   (S)-3-Hydroxybutanoyl-CoA <=> H2O + Crotonoyl-CoA  (system)
   Genes: PP_1845 or PP_2217 or PP_3284 or PP_4030 or PP_2136
   Note: Included by getKEGGModelFromOrganism (without HMMs)

6. 2-Oxoadipate:lipoamde 2-oxidoreductase(decarboxylating and acceptor-succinylating) (R01940), EC 1.2.4.2
   2-Oxoadipate + Enzyme N6-(lipoyl)lysine <=> CO2 + [Dihydrolipoyllysine-residue succinyltransferase] S-glutaryldihydrolipoyllysine  (system)
   Genes: PP_4189
   Note: Included by getKEGGModelFromOrganism (without HMMs)

7. Glutaryl-CoA:dihydrolipoamide S-succinyltransferase (R02571), EC 2.3.1.61
   Glutaryl-CoA + Enzyme N6-(dihydrolipoyl)lysine <=> CoA + [Dihydrolipoyllysine-residue succinyltransferase] S-glutaryldihydrolipoyllysine  (system)
   Genes: PP_4188
   Note: Included by getKEGGModelFromOrganism (without HMMs)

8. L-pipecolate:NADP+ 2-oxidoreductase (R02203), EC 1.5.1.1, 1.5.1.21
   NADP+ + L-Pipecolate <=> NADPH + H+ + Delta1-Piperideine-2-carboxylate  (system)
   Genes: PP_3591
   Note: Included by getKEGGModelFromOrganism (without HMMs)

9. 5-Aminopentanoate:2-oxoglutarate aminotransferase (R02274), EC 2.6.1.48
   2-Oxoglutarate + 5-Aminopentanoate <=> L-Glutamate + 5-Oxopentanoate  (system)
   Genes: PP_0214
   Note: Included by getKEGGModelFromOrganism (without HMMs)

10. glutarate-semialdehyde:NAD+ oxidoreductase (R02401), EC 1.2.1.20
   H2O + NAD+ + 5-Oxopentanoate <=> NADH + H+ + Glutarate  (system)
   Genes: PP_0213 or PP_2488 or PP_4422
   Note: Included by getKEGGModelFromOrganism (without HMMs)

11. 4-Trimethylammoniobutanal:NAD+ 1-oxidoreductase; (R03283), EC 1.2.1.3, 1.2.1.47
   H2O + NAD+ + 4-Trimethylammoniobutanal => NADH + H+ + 4-Trimethylammoniobutanoate  (system)
   Genes: PP_5258
   Note: Included by getKEGGModelFromOrganism (without HMMs)

Genes: PP_0582, PP_2051, PP_2215, PP_3355, PP_3754, PP_4636, PP_4635, PP_4189, PP_2136, PP_3591, PP_0214, PP_0213, PP_2488, PP_4422, PP_0158, PP_4188, PP_1845, PP_2217, PP_3284, PP_4030, PP_5258